One subsystem of 229919.9 (emmamglass/ProbioticsAndWomensHealth), a genome-scale metabolic model of Anaerolinea thermolimosa: 18 reactions and 27 genes.
The model file names no subsystems; reactions are grouped by the subsystem or pathway that their identifiers have in BiGG, VMH, KEGG or MetaCyc, so a group may be only a fragment of its pathway.
Identifiers like dev:DhcVS_451 are KEGG genes, often of other species, which seem to stand in for this genome's matching genes.

1. D-Mannose 6-phosphate 1,6-phosphomutase, EC 5.4.2.8
   D-Mannose1-phosphate <-> D-mannose-6-phosphate  (cytosol)
   Genes: dev:DhcVS_451

2. Protein-N(pai)-phosphohistidine:sugar N(pai)-phosphotransferase, EC 2.7.1.69
   beta-D-Mannose + Protein N-pros-phosphohistidine <-> Protein histidine + D-mannose-6-phosphate  (cytosol)
   Genes: abat:CFX1CAM_0416

3. D-mannose-6-phosphate aldose-ketose-isomerase, EC 5.3.1.8
   D-mannose-6-phosphate <-> 6-O-phosphonato-beta-D-fructofuranose  (cytosol)
   Genes: rxy:Rxyl_0182 or atm:ANT_14150

4. ATP:D-fructose 6-phosphotransferase, EC 2.7.1.1, 2.7.1.4
   D-Fructose + ATP <-> 6-O-phosphonato-beta-D-fructofuranose + ADP + H+  (cytosol)
   Genes: atm:ANT_18050 or hpk:Hprae_0493

5. Diphosphate:Beta-D-Fructose-6-Phosphate 1-Phosphotransferase, EC 2.7.1.90
   PPi + 6-O-phosphonato-beta-D-fructofuranose <-> Phosphate + H+ + 1,6-di-O-phosphonato-beta-D-fructofuranose  (cytosol)
   Genes: atm:ANT_11590

6. D-Allose-6-Phosphate Aldose-Ketose-Isomerase, EC 5.3.1.-
   D-Allose 6-phosphate <-> Allulose 6-phosphate  (cytosol)
   Genes: hor:Hore_17930 or atm:ANT_18070

7. Mannose-1-Phosphate Guanylyltransferase, EC 2.7.7.13
   GTP + D-Mannose1-phosphate -> PPi + GDP-mannose  (cytosol)
   Genes: atm:ANT_16000

8. GDP-D-mannose 4,6-dehydratase, EC 4.2.1.47
   GDP-mannose -> GDP-4-dehydro-D-rhamnose + H2O  (cytosol)
   Genes: atm:ANT_09960

9. GDP-L-fucose synthase, EC 1.1.1.271
   NADPH + H+ + GDP-4-dehydro-D-rhamnose <-> GDP-L-fucose + NADP  (cytosol)
   Genes: atm:ANT_06290

10. L-Fucose Aldose-Ketose-Isomerase, EC 5.3.1.25, 5.3.1.3
   L-Fucose <-> L-Fuculose  (cytosol)
   Genes: capr:EQM14_13655 or cthd:CDO33_09230

11. D-Fructose 1-phosphate D-glyceraldehyde-3-phosphate-lyase, EC 4.1.2.13
   D-fructose-1-phosphate <-> Glycerone-phosphate + D-Glyceraldehyde  (cytosol)
   Genes: atm:ANT_11600 or pstw:DSJ_11730 or atm:ANT_26710

12. L-Rhamnulose-1-phosphate lactaldehyde-lyase, EC 4.1.2.19
   L-Rhamnulose 1-phosphate <-> L-Lactaldehyde + Glycerone-phosphate  (cytosol)
   Genes: rrs:RoseRS_1581

13. L-Fuculose-1-Phosphate Lactaldehyde-Lyase, EC 4.1.2.17
   L-Fuculose1-phosphate <-> Glycerone-phosphate + L-Lactaldehyde  (cytosol)
   Genes: pth:PTH_0920

14. L-fucose:NAD+ 1-oxidoreductase, EC 1.1.1.122
   NAD + L-Fucose <-> L-Fucono-1,5-lactone + NADH + H+  (cytosol)
   Genes: rub:GBA63_17050

15. beta-D-Fructan fructohydrolase, EC 3.2.1.80
   Levan + H2O <-> D-Fructose  (cytosol)
   Genes: atm:ANT_18840 or marf:CJ739_2575

16. D-Glucitol:NAD+ 2-oxidoreductase, EC 1.1.1.124, 1.1.1.138, 1.1.1.14
   NAD + Sorbitol <-> NADH + H+ + D-Fructose  (cytosol)
   Genes: nml:Namu_1530 or ruk:A4V00_07335 or pgm:PGRAT_19760

17. L-Rhamnose ketol-isomerase, EC 5.3.1.14
   alpha-L-Rhamnose <-> L-Rhamnulose  (cytosol)
   Genes: rca:Rcas_3455

18. ATP:L-rhamnulose 1-phosphotransferase, EC 2.7.1.5
   ATP + L-Rhamnulose <-> ADP + H+ + L-Rhamnulose 1-phosphate  (cytosol)
   Genes: cthd:CDO33_08180

Genes: atm:ANT_18050, hpk:Hprae_0493, dev:DhcVS_451, hor:Hore_17930, atm:ANT_18070, rrs:RoseRS_1581, atm:ANT_16000, abat:CFX1CAM_0416, capr:EQM14_13655, cthd:CDO33_09230, atm:ANT_11600, pstw:DSJ_11730, atm:ANT_26710, pth:PTH_0920, rub:GBA63_17050, atm:ANT_18840, marf:CJ739_2575, atm:ANT_09960, atm:ANT_11590, atm:ANT_06290, rxy:Rxyl_0182, atm:ANT_14150, nml:Namu_1530, ruk:A4V00_07335, pgm:PGRAT_19760, rca:Rcas_3455, cthd:CDO33_08180

Subsystem: Fructose and mannose metabolism